One subsystem of Enterobacter_3 (cgj-tang/MAMBO_MCMC_run), a genome-scale metabolic model of Enterobacter sp. 638: 9 reactions and 6 genes.
The model file names no subsystems; reactions are grouped by the subsystem or pathway that their identifiers have in BiGG, VMH, KEGG or MetaCyc, so a group may be only a fragment of its pathway.

1. D ribulose 5 phosphate formate lyase L 3 4 dihydroxybutan 2 one 4 phosphate forming, EC 4.1.99.12
   D-Ribulose5-phosphate → Formate + H+ + 3-4-dihydroxy-2-butanone4-phosphate  (cytosol_0)
   Genes: (fig|399742.10.peg.3613) and (fig|399742.10.peg.2344)

2. 5 amino 6 D ribitylaminouracil butanedionetransferase, EC 2.5.1.78
   4--1-D-Ribitylamino-5-aminouracil + 3-4-dihydroxy-2-butanone4-phosphate ⇌ 2 H2O + Phosphate + H+ + 6-7-Dimethyl-8--1-D-ribityllumazine  (cytosol_0)
   Genes: fig|399742.10.peg.1017

3. 6 7 Dimethyl 8 1 D ribityllumazine 6 7 dimethyl 8 1 D ribityllumazine 2 3 butanediyltransferase, EC 2.5.1.9
   H+ + 2 6-7-Dimethyl-8--1-D-ribityllumazine → Riboflavin + 4--1-D-Ribitylamino-5-aminouracil  (cytosol_0)
   Genes: fig|399742.10.peg.1929

4. ATP:riboflavin 5'-phosphotransferase, EC 2.7.1.26
   ATP + Riboflavin ⇌ ADP + FMN + H+  (cytosol_0)
   Genes: (fig|399742.10.peg.711) and (fig|399742.10.peg.711)

5. ATP:FMN adenylyltransferase, EC 2.7.7.2
   ATP + FMN → PPi + FAD  (cytosol_0)
   Genes: (fig|399742.10.peg.711) and (fig|399742.10.peg.711)

6. GTP 7 8 8 9 dihydrolase diphosphate forming, EC 3.5.4.25
   3 H2O + GTP → PPi + Formate + 3 H+ + 2,5-Diamino-6-(5'-phosphoribosylamino)-4-pyrimidineone  (cytosol_0)
   Genes: fig|399742.10.peg.2344

7. 2 5 Diamino 6 hydroxy 4 5 phosphoribosylamino pyrimidine 2 aminohydrolase, EC 3.5.4.26
   H2O + H+ + 2,5-Diamino-6-(5'-phosphoribosylamino)-4-pyrimidineone → NH3 + 5-Amino-6--5-phosphoribosylaminouracil  (cytosol_0)
   Genes: (fig|399742.10.peg.1016) and (fig|399742.10.peg.1016)

8. 5-amino-6-(5-phosphoribitylamino)uracil:NADP+ 1'-oxidoreductase, EC 1.1.1.193
   NADP + 5-Amino-6--5-phosphoribitylaminouracil ⇌ NADPH + H+ + 5-Amino-6--5-phosphoribosylaminouracil  (cytosol_0)
   Genes: (fig|399742.10.peg.1016) or (fig|399742.10.peg.1016)

9. pyrimidine phosphatase, EC 3.1.3.-, 3.1.3.104
   H2O + 5-Amino-6--5-phosphoribitylaminouracil → Phosphate + 4--1-D-Ribitylamino-5-aminouracil  (cytosol_0)
   Genes: unknown gene

Genes: fig|399742.10.peg.3613, fig|399742.10.peg.2344, fig|399742.10.peg.711, fig|399742.10.peg.1017, fig|399742.10.peg.1929, fig|399742.10.peg.1016

Subsystem: Riboflavin metabolism